Tryptophan metabolism in Lactobacillus crispatus ST1
Subsystem of Lactobacillus crispatus ST1 (Tjmoutinho/Lactobacillus), a genome-scale metabolic model of Lactobacillus crispatus ST1. It holds 5 reactions and 2 genes.
The model file names no subsystems; reactions are grouped by the subsystem or pathway that their identifiers have in BiGG, VMH, KEGG or MetaCyc, so a group may be only a fragment of its pathway.

1. 5-Hydroxykynurenamine decarboxy-lyase, EC 4.1.1.28
   CO2 + 5-Hydroxykynurenamine <-> H+ + 5-Hydroxykynurenine  (cytosol)
   Genes: 748671_._3_._peg_._1941

2. L-Tryptophan decarboxy-lyase, EC 4.1.1.105, 4.1.1.28
   L-Tryptophan + H+ -> CO2 + Tryptamine  (cytosol)
   Genes: 748671_._3_._peg_._1941

3. rxn03366, EC 1.2.1.-
   H2O + NADP + 5-(2'-Formylethyl)-4,6-dihydroxypicolinate <-> NADPH + 2 H+ + 5-(2'-Carboxyethyl)-4,6-dihydroxypicolinate  (cytosol)
   Genes: 748671_._3_._peg_._857

4. rxn03365, EC 1.2.1.-
   H2O + NAD + 5-(2'-Formylethyl)-4,6-dihydroxypicolinate <-> NADH + 2 H+ + 5-(2'-Carboxyethyl)-4,6-dihydroxypicolinate  (cytosol)
   Genes: 748671_._3_._peg_._857

5. 5-Hydroxy-L-tryptophan decarboxy-lyase, EC 4.1.1.28
   H+ + 5-Hydroxy-L-tryptophan <-> CO2 + Serotonin  (cytosol)
   Genes: 748671_._3_._peg_._1941